One subsystem of Path2Models BMID000000140501, a genome-scale metabolic model of Streptococcus thermophilus (strain CNRZ 1066): 1 reaction and 2 genes.
The model assigns no subsystems; reactions are grouped by the KEGG pathway of their KEGG reaction, so a group may be only a fragment of its pathway. Arrows are two-way because the pipeline did not curate directions.

reaction | equation | compartment | EC | gene rule | PMID
dTDPglucose 4,6-hydro-lyase | H2O + dTDP-4-dehydro-6-deoxy-alpha-D-glucose <-> dTDP-alpha-D-glucose | intracellular | 4.2.1.46 | str1242 or MetaCyc_GHWB_1238_MONOMER | -

Subsystem: Biosynthesis of vancomycin group antibiotics